One subsystem of BiGGr 316407_41, a genome-scale metabolic model of Escherichia coli str. K-12 substr. W3110 (genome 316407.41): 16 reactions and 16 genes.
The model file names no subsystems; reactions are grouped by the subsystem or pathway that their identifiers have in BiGG, VMH, KEGG or MetaCyc, so a group may be only a fragment of its pathway.

1. 3-isopropylmalate dehydrogenase, EC 1.1.1.85
   (2R,3S)-3-isopropylmalate(2-) + NAD(1-) → (2S)-2-isopropyl-3-oxosuccinate(2-) + hydron + NADH(2-)  (cytosol)
   Genes: IHCJIIMH_00071 or IHCJIIMH_01727

2. 2-Oxo-4-methyl-3-carboxypentanoate decarboxylation, EC 1.1.1.85
   (2S)-2-isopropyl-3-oxosuccinate(2-) + hydron → 4-methyl-2-oxopentanoate + CO2  (cytosol)
   Genes: none (spontaneous)

3. leucine transaminase (irreversible), EC 2.6.1.42, 2.6.1.6, 2.6.1.67
   4-methyl-2-oxopentanoate + L-glutamate(1-) → 2-oxoglutarate(2-) + L-leucine zwitterion  (cytosol)
   Genes: IHCJIIMH_03419 or IHCJIIMH_03975

4. isoleucine transaminase, EC 2.6.1.42
   2-oxoglutarate(2-) + L-isoleucine zwitterion ⇌ (S)-3-methyl-2-oxovalerate + L-glutamate(1-)  (cytosol)
   Genes: IHCJIIMH_03419

5. valine transaminase, EC 2.6.1.42, 2.6.1.6
   2-oxoglutarate(2-) + L-valine zwitterion ⇌ 3-methyl-2-oxobutanoate + L-glutamate(1-)  (cytosol)
   Genes: IHCJIIMH_03419

6. 2-isopropylmalate synthase, EC 2.3.3.13
   3-methyl-2-oxobutanoate + acetyl-CoA(4-) + H2O → (2S)-2-isopropylmalate(2-) + coenzyme A(4-) + hydron  (cytosol)
   Genes: IHCJIIMH_00072

7. 2-isopropylmalate hydratase, EC 4.2.1.33
   2-isopropylmaleate(2-) + H2O ⇌ (2S)-2-isopropylmalate(2-)  (cytosol)
   Genes: IHCJIIMH_00069 and IHCJIIMH_00070

8. 2-aceto-2-hydroxybutanoate synthase, EC 2.2.1.6
   2-oxobutanoate + hydron + pyruvate → (S)-2-acetyl-2-hydroxybutanoate + CO2  (cytosol)
   Genes: (IHCJIIMH_03521 and IHCJIIMH_03520) or (IHCJIIMH_00074 and IHCJIIMH_00075)

9. ketol-acid reductoisomerase (2-Acetolactate), EC 1.1.1.86
   (S)-2-acetyl-2-hydroxybutanoate + hydron + NADPH(4-) ⇌ (2R,3R)-2,3-dihydroxy-3-methylpentanoate + NADP(3-)  (cytosol)
   Genes: IHCJIIMH_03415

10. Dihydroxy-acid dehydratase (2,3-dihydroxy-3-methylpentanoate), EC 4.2.1.9
   (2R,3R)-2,3-dihydroxy-3-methylpentanoate → (S)-3-methyl-2-oxovalerate + H2O  (cytosol)
   Genes: IHCJIIMH_03418

11. ketol-acid reductoisomerase (2,3-dihydroxy-3-methylbutanoate), EC 1.1.1.383, 1.1.1.86
   (R)-2,3-dihydroxy-3-methylbutanoate + NADP(3-) ⇌ (2S)-2-hydroxy-2-methyl-3-oxobutanoate + hydron + NADPH(4-)  (cytosol)
   Genes: IHCJIIMH_03415

12. acetolactate synthase, EC 2.2.1.6
   hydron + 2 pyruvate → (2S)-2-hydroxy-2-methyl-3-oxobutanoate + CO2  (cytosol)
   Genes: (IHCJIIMH_00074 and IHCJIIMH_00075) or (IHCJIIMH_03521 and IHCJIIMH_03520)

13. Valine-pyruvate aminotransferase, EC 2.6.1.66
   3-methyl-2-oxobutanoate + L-alanine ⇌ pyruvate + L-valine zwitterion  (cytosol)
   Genes: IHCJIIMH_03622

14. dihydroxy-acid dehydratase (2,3-dihydroxy-3-methylbutanoate), EC 4.2.1.9
   (R)-2,3-dihydroxy-3-methylbutanoate → 3-methyl-2-oxobutanoate + H2O  (cytosol)
   Genes: IHCJIIMH_03418

15. 3-isopropylmalate dehydratase, EC 4.2.1.33
   (2R,3S)-3-isopropylmalate(2-) ⇌ 2-isopropylmaleate(2-) + H2O  (cytosol)
   Genes: IHCJIIMH_00069 and IHCJIIMH_00070

16. L-threonine deaminase, EC 4.3.1.19
   L-threonine zwitterion → 2-oxobutanoate + ammonium  (cytosol)
   Genes: IHCJIIMH_03417 or IHCJIIMH_03021

Genes: IHCJIIMH_03419, IHCJIIMH_00069, IHCJIIMH_00070, IHCJIIMH_03521, IHCJIIMH_03520, IHCJIIMH_00074, IHCJIIMH_00075, IHCJIIMH_03418, IHCJIIMH_03975, IHCJIIMH_00071, IHCJIIMH_01727, IHCJIIMH_03415, IHCJIIMH_00072, IHCJIIMH_03417, IHCJIIMH_03021, IHCJIIMH_03622

Subsystem: Valine, leucine, and isoleucine metabolism